SRR9219989.asm1 (Gibbons-Lab/2021_microbiome_course_data): One carbon pool by folate
Organism: an organism or community that the file does not name
3 reactions and 5 genes.
The model file names no subsystems; reactions are grouped by the subsystem or pathway that their identifiers have in BiGG, VMH, KEGG or MetaCyc, so a group may be only a fragment of its pathway.

1. Dihydrofolate reductase (NAD+), EC 1.5.1.3
   7,8-Dihydrofolate + H+ + Nicotinamide adenine dinucleotide - reduced → Nicotinamide adenine dinucleotide + 5,6,7,8-Tetrahydrofolate  (cytosol)
   Genes: k141_189_41 or k141_4_89
   KEGG R00936; MetaNetX MNXR97402

2. Glycine cleavage complex, EC 2.1.2.10
   S Aminomethyldihydrolipoylprotein CH6NS2X + 5,6,7,8-Tetrahydrofolate → Dihydrolipolprotein H2S2X + 5,10-Methylenetetrahydrofolate + Ammonium  (cytosol)
   Genes: k141_78_45 or (k141_78_44 and k141_78_45)
   KEGG R04125; MetaNetX MNXR100068

3. FGFT_1
   N1-(5-Phospho-D-ribosyl)glycinamide + H2O + 5,10-Methenyltetrahydrofolate → N2-Formyl-N1-(5-phospho-D-ribosyl)glycinamide + 2 H+ + 5,6,7,8-Tetrahydrofolate  (cytosol)
   Genes: k141_143_10

Genes: k141_189_41, k141_4_89, k141_143_10, k141_78_45, k141_78_44